allOutput (diCenzo-GC/S_meliloti_pSymA_swapping): Phenylalanine, tyrosine and tryptophan biosynthesis
Organism: an organism or community that the file does not name
19 reactions and 20 genes.
The model file names no subsystems; reactions are grouped by the subsystem or pathway that their identifiers have in BiGG, VMH, KEGG or MetaCyc, so a group may be only a fragment of its pathway.

- Oxaloacetate + Pretyrosine <=> Prephenate + L-Aspartate in the cytosol. L-Aspartate:2-oxoglutarate aminotransferase (EC 2.6.1.57, 2.6.1.78), encoded by Annotated_BL225C.CDS.7813 or Annotated_BL225C.CDS.9625 or Annotated_BL225C.CDS.11992.
- H+ + Prephenate => H2O + CO2 + Phenylpyruvate in the cytosol. Prephenate hydro-lyase (decarboxylating) (EC 4.2.1.51, 4.2.1.91), encoded by Annotated_BL225C.CDS.10465.
- NAD + Prephenate => NADH + CO2 + p-hydroxyphenylpyruvate in the cytosol. Prephenate:NAD+ oxidoreductase(decarboxylating) (EC 1.3.1.12), encoded by Annotated_BL225C.CDS.9624.
- NADP + Prephenate => NADPH + CO2 + p-hydroxyphenylpyruvate in the cytosol. Prephenate:NADP+ oxidoreductase(decarboxylating) (EC 1.3.1.13), encoded by Annotated_BL225C.CDS.9624.
- H2O + Phosphoenolpyruvate + D-Erythrose4-phosphate => H+ + Phosphate + DAHP in the cytosol. Phosphoenolpyruvate:D-erythrose-4-phosphate (EC 2.5.1.54, 4.1.2.15), encoded by Annotated_BL225C.CDS.8738.
- DAHP => H+ + Phosphate + 5-Dehydroquinate in the cytosol. 2-Dehydro-3-deoxy-D-arabino-heptonate 7-phosphate phosphate-lyase (EC 4.2.3.4), encoded by Annotated_BL225C.CDS.9640.
- 5-Dehydroquinate => H2O + 3-Dehydroshikimate in the cytosol. 3-Dehydroquinate hydro-lyase (EC 4.2.1.10), encoded by Annotated_BL225C.CDS.8086.
- NADP + Shikimate <=> NADPH + H+ + 3-Dehydroshikimate in the cytosol. Shikimate:NADP+ 5-oxidoreductase (EC 1.1.1.25, 1.1.1.282), encoded by Annotated_BL225C.CDS.10245 or Annotated_BL225C.CDS.13336.
- ATP + Shikimate <=> ADP + 3-phosphoshikimate in the cytosol. ATP:shikimate 3-phosphotransferase (EC 2.7.1.71), encoded by Annotated_BL225C.CDS.9641.
- Phosphoenolpyruvate + 3-phosphoshikimate => H+ + Phosphate + 5-O--1-Carboxyvinyl-3-phosphoshikimate in the cytosol. Phosphoenolpyruvate:3-phosphoshikimate (EC 2.5.1.19), encoded by Annotated_BL225C.CDS.10494.
- 5-O--1-Carboxyvinyl-3-phosphoshikimate => H+ + Phosphate + Chorismate in the cytosol. 5-O-(1-Carboxyvinyl)-3-phosphoshikimate phosphate-lyase (EC 4.2.3.5), encoded by Annotated_BL225C.CDS.7658.
- Chorismate => Prephenate in the cytosol. Chorismate pyruvatemutase (EC 5.4.99.5), encoded by Annotated_BL225C.CDS.10148.
- NH3 + Chorismate => H2O + H+ + Pyruvate + Anthranilate in the cytosol. Chorismate pyruvate-lyase (amino-accepting) (EC 4.1.3.27), encoded by Annotated_BL225C.CDS.9343 and Annotated_BL225C.CDS.9343.
- PRPP + Anthranilate => PPi + N-5-phosphoribosyl-anthranilate in the cytosol. N-(5-Phospho-D-ribosyl)anthranilate:pyrophosphate (EC 2.4.2.18), encoded by Annotated_BL225C.CDS.8546.
- N-5-phosphoribosyl-anthranilate <=> 1-(2-carboxyphenylamino)-1-deoxyribulose 5-phosphate in the cytosol. N-(5-Phospho-beta-D-ribosyl)anthranilate ketol-isomerase (EC 5.3.1.24), encoded by Annotated_BL225C.CDS.10268.
- H+ + 1-(2-carboxyphenylamino)-1-deoxyribulose 5-phosphate => H2O + CO2 + Indoleglycerol phosphate in the cytosol. 1-(2-Carboxyphenylamino)-1-deoxy-D-ribulose-5-phosphate (EC 4.1.1.48), encoded by Annotated_BL225C.CDS.8547.
- Indoleglycerol phosphate <=> Glyceraldehyde3-phosphate + indol in the cytosol. (1S,2R)-1-C-(indol-3-yl)glycerol 3-phosphate (EC 4.1.2.8, 4.2.1.20), encoded by Annotated_BL225C.CDS.10270 and Annotated_BL225C.CDS.10269.
- L-Serine + indol => H2O + L-Tryptophan in the cytosol. L-Serine hydro-lyase (adding indoleglycerol-phosphate) (EC 4.2.1.122, 4.2.1.20), encoded by Annotated_BL225C.CDS.10270 and Annotated_BL225C.CDS.10269.
- L-Glutamine + Chorismate => H+ + Pyruvate + L-Glutamate + Anthranilate in the cytosol. Chorismate pyruvate-lyase (amino-accepting) (EC 4.1.3.27), encoded by Annotated_BL225C.CDS.9343 and Annotated_BL225C.CDS.9343.